bin_084 (David-Lee86/min-com-choc): pyrimidine deoxyribonucleotides de novo biosynthesis I
Organism: an organism or community that the file does not name
9 reactions and 11 genes.

- UDP + a reduced thioredoxin => dUDP + an oxidized thioredoxin + H2O in the cytosol. UDPREDUCT-RXN, no gene assigned.
- ATP + dUDP => ADP + dUTP in the cytosol. ATP:nucleoside-diphosphate phosphatransferase, encoded by bin_084_contig3_493777_494208_-.
- dUTP + H2O => H+ + dUMP + diphosphate in the cytosol. dUTP nucleotidohydrolase, encoded by (bin_084_contig2_359777_360172_+) or (bin_084_contig1_277771_278358_+) or (bin_084_contig1_453829_455790_+) or (bin_084_contig2_309587_310411_-) or (bin_084_contig1_1032341_1032934_+) or (bin_084_contig1_875482_875766_-) or (bin_084_contig1_875844_876311_-).
- a 5,10-methylenetetrahydrofolate + dUMP => dTMP + a 7,8-dihydrofolate in the cytosol. 5,10-Methylenetetrahydrofolate:dUMP C-methyltransferase, encoded by bin_084_contig1_907722_908336_-.
- ATP + dTMP => ADP + dTDP in the cytosol. ATP:dTMP phosphotransferase, encoded by (bin_084_contig1_268798_268971_-) or (bin_084_contig1_269078_269428_-).
- ATP + dTDP => ADP + dTTP in the cytosol. ATP:nucleoside-diphosphate phosphatransferase, encoded by bin_084_contig3_493777_494208_-.
- H2O + CTP => H+ + phosphate + CDP in the cytosol. CTP diphosphohydrolase, no gene assigned.
- CDP + a reduced thioredoxin => dCDP + an oxidized thioredoxin + H2O in the cytosol. CDPREDUCT-RXN, no gene assigned.
- ATP + dCDP => ADP + dCTP in the cytosol. ATP:nucleoside-diphosphate phosphatransferase, encoded by bin_084_contig3_493777_494208_-.